Cardiolipin Biosynthesis CL(18:4(6Z,9Z,12Z,15Z)/16:0/20:2(11Z,14Z)/20:2(11Z,14Z)) (SMP0219151)

Organism: Homo sapiens
Category: Metabolic

Summary:
Cardiolipin (CL) is an important component of the inner mitochondrial membrane where it constitutes about 20% of the total lipid composition. It is essential for the optimal function of numerous enzymes that are involved in mitochondrial energy metabolism (Wikipedia). Cardiolipin biosynthesis occurs mainly in the mitochondria, but there also exists an alternative synthesis route for CDP-diacylglycerol that takes place in the endoplasmic reticulum. This second route may supplement this pathway. All membrane-localized enzymes are coloured dark green in the image. First, dihydroxyacetone phosphate (or glycerone phosphate) from glycolysis is used by the cytosolic enzyme glycerol-3-phosphate dehydrogenase [NAD(+)] to synthesize sn-glycerol 3-phosphate. Second, the mitochondrial outer membrane enzyme glycerol-3-phosphate acyltransferase esterifies an acyl-group to the sn-1 position of sn-glycerol 3-phosphate to form 1-acyl-sn-glycerol 3-phosphate (lysophosphatidic acid or LPA). Third, the enzyme 1-acyl-sn-glycerol-3-phosphate acyltransferase converts LPA into phosphatidic acid (PA or 1,2-diacyl-sn-glycerol 3-phosphate) by esterifying an acyl-group to the sn-2 position of the glycerol backbone. PA is then transferred to the inner mitochondrial membrane to continue cardiolipin synthesis. Fourth, magnesium-dependent phosphatidate cytidylyltransferase catalyzes the conversion of PA into CDP-diacylglycerol. Fifth, CDP-diacylglycerol--glycerol-3-phosphate 3-phosphatidyltransferase synthesizes phosphatidylglycerophosphate (PGP). Sixth, phosphatidylglycerophosphatase and protein-tyrosine phosphatase dephosphorylates PGP to form phosphatidylglycerol (PG). Last, cardiolipin synthase catalyzes the synthesis of cardiolipin by transferring a phosphatidyl group from a second CDP-diacylglycerol to PG. It requires a divalent metal cation cofactor.

Reactions among these elements:
1. Dihydroxyacetone phosphate + NADH => Glycerol 3-phosphate + NAD; enzyme: Glycerol-3-phosphate dehydrogenase [NAD(+)], cytoplasmic (GPD1)
2. Stearidonoyl-CoA + Glycerol 3-phosphate => Coenzyme A + LysoPA(18:4(6Z,9Z,12Z,15Z)/0:0); enzyme: Glycerol-3-phosphate acyltransferase (GPAM)

Proteins:
Glycerol-3-phosphate dehydrogenase [NAD(+)], cytoplasmic (GPD1, P21695); 1-Acyl-sn-glycerol-3-phosphate acyltransferase epsilon (AGPAT5, Q9NUQ2); Phosphatidate cytidylyltransferase 2 (CDS2, O95674); CDP-diacylglycerol--glycerol-3-phosphate 3-phosphatidyltransferase, mitochondrial (PGS1, Q32NB8); Phosphatidylglycerophosphatase and protein-tyrosine phosphatase 1 (PTPMT1, Q8WUK0); Cardiolipin synthase (CRLS1, Q9UJA2); Glycerol-3-phosphate acyltransferase

Genes in the diagram:
GPAM

Metabolites:
Coenzyme A; Cytidine monophosphate; Cytidine triphosphate; Dihydroxyacetone phosphate; Glycerol 3-phosphate; Hydrogen Ion; LysoPA(18:4(6Z,9Z,12Z,15Z)/0:0); NAD; NADH; PA(18:4(6Z,9Z,12Z,15Z)/16:0); PG(16:0/16:0); Phosphate; Pyrophosphate; Stearidonoyl-CoA; Water

References:
PMID 16678169, PMID 21173190, PMID 22409430, PMID 16460752, PMID 24549054, PMID 7772607, PMID 14702039, PMID 17974005